Unassigned in Bacteroides intestinalis 341, DSM 17393
Subsystem of AGORA 1.03 Bacteroides intestinalis 341, DSM 17393, a genome-scale metabolic model of Bacteroides intestinalis 341, DSM 17393. It holds 4 reactions and 6 genes.

reaction | equation | compartment | EC | gene rule | PMID
OAADC: Oxaloacetate Decarboxylase | proton + Oxaloacetate -> carbon dioxide + pyruvate | cytosol | 1.1.1.38, 1.1.1.40, 4.1.1.3 | 471870.8.peg.1343 or (471870.8.peg.2989 and 471870.8.peg.2990 and 471870.8.peg.2991) | -
r0339: ATP:(R)-Glycerate 3-Phosphotransferase Ec:2.7.1.31 | ATP + D-glycerate -> 3-Phospho-D-glycerate + ADP + proton | cytosol | - | 471870.8.peg.2408 | -
r0422: Isocitrate:NADP+ Oxidoreductase (Decarboxylating) Ec:1.1.1.42 | Isocitrate + Nicotinamide adenine dinucleotide phosphate <-> oxalatosuccinate(3-) + proton + Nicotinamide adenine dinucleotide phosphate - reduced | cytosol | 1.1.1.42 | 471870.8.peg.211 | -
r0082: Oxalosuccinate:NADP+ Oxidoreductase (Decarboxylating) Ec:1.1.1.42 | oxalatosuccinate(3-) + proton -> 2-Oxoglutarate + carbon dioxide | cytosol | 1.1.1.42 | 471870.8.peg.211 | -

Genes: 471870.8.peg.1343, 471870.8.peg.2989, 471870.8.peg.2990, 471870.8.peg.2991, 471870.8.peg.211, 471870.8.peg.2408